One subsystem of DP (cumbof/muODE), a genome-scale metabolic model of an organism or community that the file does not name: 3 reactions and 1 gene.

reaction | equation | compartment | EC | gene rule | PMID
Propanoate:CoA ligase (AMP-forming) | ATP + CoA + Propionate → PPi + H+ + AMP + Propionyl-CoA | cytosol | 6.2.1.17 | DS996356_1_43 | -
ATP:propanoate adenylyltransferase | ATP + Propionate → PPi + Propionyladenylate | cytosol | 6.2.1.17 | DS996356_1_43 | -
Propionyladenylate:CoA propionyltransferase | CoA + Propionyladenylate → H+ + AMP + Propionyl-CoA | cytosol | 6.2.1.17 | DS996356_1_43 | -

Subsystem: 2-methylcitrate cycle I